Viral life cycle - HIV-1 - Pseudoalteromonas sp. A25
KEGG pathway psaz03250
Organism: Pseudoalteromonas sp. A25 (Prokaryotes > Bacteria > other Gammaproteobacteria > Pseudoalteromonas)
The steps and any description are KEGG's general ones. This genome's genes are matched to them by orthology.
Class: Genetic Information Processing > Information processing in viruses

[Genes]
* ppiA (PA25_06740): peptidyl-prolyl cis-trans isomerase [K03767; EC 5.2.1.8]
* PA25_21020: hypothetical protein [K03767; EC 5.2.1.8]
